# 2-Oxocarboxylic acid metabolism - Scrofimicrobium appendicitidis
KEGG pathway sapp01210
Organism: Scrofimicrobium appendicitidis (Prokaryotes > Bacteria > Actinomycetota > Scrofimicrobium)
The steps and any description are KEGG's general ones. This genome's genes are matched to them by orthology.
Only part of this genome's gene assignments is listed here.
Class: Pathway map

2-Oxocarboxylic acids, also called 2-oxo acids and alpha-keto acids, are the most elementary set of metabolites that includes pyruvate (2-oxopropanoate), 2-oxobutanoate, oxaloacetate (2-oxosuccinate) and 2-oxoglutarate. This diagram illustrates the architecture of chain extension and modification reaction modules for 2-oxocarboxylic acids. The chain extension module RM001 is a tricarboxylic pathway where acetyl-CoA derived carbon is used to extend the chain length by one. The chain modification modules RM002 (including RM032) and RM033, together with a reductive amination step (RC00006 or RC00036), generate basic and branched-chain amino acids, respectively. The modification module RM030 is used in the biosynthesis of glucosinolates, a class of plant secondary metabolites, for conversion to oxime followed by addition of thio-glucose moiety. Furthermore, the chain extension from 2-oxoadipate to 2-oxosuberate is followed by coenzyme B biosynthesis in methonogenic archaea.

Valine/isoleucine biosynthesis, pyruvate => valine / 2-oxobutanoate => isoleucine (module M00019, complete in this genome):
1) Pyruvate => (S)-2-Acetolactate. (S)-2-Acetolactate + CO2 <=> 2 Pyruvate (R00226, EC 2.2.1.6). Catalysed by acetolactate synthase I/III small subunit: ilvN (SAC06_07705).
2) (S)-2-Acetolactate <=> 3-Hydroxy-3-methyl-2-oxobutanoic acid (R05071, EC 1.1.1.86). Catalysed by ketol-acid reductoisomerase: ilvC (SAC06_07700).
3) 3-Hydroxy-3-methyl-2-oxobutanoic acid => (R)-2,3-Dihydroxy-3-methylbutanoate. (R)-2,3-Dihydroxy-3-methylbutanoate + NADP+ <=> 3-Hydroxy-3-methyl-2-oxobutanoic acid + NADPH + H+ (R04440, EC 1.1.1.86). Catalysed by ketol-acid reductoisomerase: ilvC.
* Alternative to steps 2-3: (S)-2-Acetolactate => (R)-2,3-Dihydroxy-3-methylbutanoate. (R)-2,3-Dihydroxy-3-methylbutanoate + NADP+ <=> (S)-2-Acetolactate + NADPH + H+ (R04439, EC 1.1.1.86). Catalysed by ketol-acid reductoisomerase: ilvC.
4) (R)-2,3-Dihydroxy-3-methylbutanoate => 3-Methyl-2-oxobutanoic acid. (R)-2,3-Dihydroxy-3-methylbutanoate <=> 3-Methyl-2-oxobutanoic acid + H2O (R04441, EC 4.2.1.9). Catalysed by dihydroxy-acid dehydratase: ilvD (SAC06_07680).
5) 3-Methyl-2-oxobutanoic acid <=> L-Valine. L-Valine + 2-Oxoglutarate <=> 3-Methyl-2-oxobutanoic acid + L-Glutamate (R01214, EC 2.6.1.42). Catalysed by branched-chain amino acid aminotransferase: SAC06_07690.
6) New starting compound: 2-Oxobutanoate => (S)-2-Aceto-2-hydroxybutanoate. Pyruvate + 2-Oxobutanoate <=> (S)-2-Aceto-2-hydroxybutanoate + CO2 (R08648, EC 2.2.1.6). Catalysed by acetolactate synthase I/III small subunit: ilvN.
7) (S)-2-Aceto-2-hydroxybutanoate <=> (R)-3-Hydroxy-3-methyl-2-oxopentanoate (R05069, EC 1.1.1.86). Catalysed by ketol-acid reductoisomerase: ilvC.
8) (R)-3-Hydroxy-3-methyl-2-oxopentanoate => (R)-2,3-Dihydroxy-3-methylpentanoate. (R)-2,3-Dihydroxy-3-methylpentanoate + NADP+ <=> (R)-3-Hydroxy-3-methyl-2-oxopentanoate + NADPH + H+ (R05068, EC 1.1.1.86). Catalysed by ketol-acid reductoisomerase: ilvC.
9) (R)-2,3-Dihydroxy-3-methylpentanoate => (S)-3-Methyl-2-oxopentanoic acid. (R)-2,3-Dihydroxy-3-methylpentanoate <=> (S)-3-Methyl-2-oxopentanoic acid + H2O (R05070, EC 4.2.1.9). Catalysed by dihydroxy-acid dehydratase: ilvD.
10) (S)-3-Methyl-2-oxopentanoic acid <=> L-Isoleucine. L-Isoleucine + 2-Oxoglutarate <=> (S)-3-Methyl-2-oxopentanoic acid + L-Glutamate (R02199, EC 2.6.1.42). Catalysed by branched-chain amino acid aminotransferase: SAC06_07690.

Leucine biosynthesis, 2-oxoisovalerate => 2-oxoisocaproate (module M00432, complete in this genome):
1) 3-Methyl-2-oxobutanoic acid + Acetyl-CoA => alpha-Isopropylmalate. alpha-Isopropylmalate + CoA <=> Acetyl-CoA + 3-Methyl-2-oxobutanoic acid + H2O (R01213, EC 2.3.3.13). Catalysed by 2-isopropylmalate synthase: leuA (SAC06_04030), cimA (SAC06_07810).
2) alpha-Isopropylmalate => (2R,3S)-3-Isopropylmalate. alpha-Isopropylmalate <=> 2-Isopropylmaleate + H2O (R03968, EC 4.2.1.33). Catalysed by 3-isopropylmalate/(R)-2-methylmalate dehydratase large subunit: leuC (SAC06_03700); 3-isopropylmalate/(R)-2-methylmalate dehydratase small subunit: leuD (SAC06_03705). Then: (2R,3S)-3-Isopropylmalate <=> 2-Isopropylmaleate + H2O (R04001, EC 4.2.1.33). Catalysed by 3-isopropylmalate/(R)-2-methylmalate dehydratase large subunit: leuC; 3-isopropylmalate/(R)-2-methylmalate dehydratase small subunit: leuD.
3) (2R,3S)-3-Isopropylmalate => 4-Methyl-2-oxopentanoate. Reaction R04426 then R01652.

Further reactions:
* N-Acetyl-L-glutamate => N-Acetyl-L-glutamate 5-phosphate. ATP + N-Acetyl-L-glutamate <=> ADP + N-Acetyl-L-glutamate 5-phosphate (R02649, EC 2.7.2.8). Catalysed by acetylglutamate kinase: argB (SAC06_05565).
* N-Acetyl-L-glutamate 5-phosphate => N-Acetyl-L-glutamate 5-semialdehyde. N-Acetyl-L-glutamate 5-semialdehyde + Orthophosphate + NADP+ <=> N-Acetyl-L-glutamate 5-phosphate + NADPH + H+ (R03443, EC 1.2.1.38). Catalysed by N-acetyl-gamma-glutamyl-phosphate reductase: argC (SAC06_05555).
* (R)-2-Methylmalate => 2-Methylmaleate. (R)-2-Methylmalate <=> 2-Methylmaleate + H2O (R03896, EC 4.2.1.35). Catalysed by 3-isopropylmalate/(R)-2-methylmalate dehydratase large subunit: leuC; 3-isopropylmalate/(R)-2-methylmalate dehydratase small subunit: leuD.
* 2-Methylmaleate => D-erythro-3-Methylmalate. 2-Methylmaleate + H2O <=> D-erythro-3-Methylmalate (R03898, EC 4.2.1.35). Catalysed by 3-isopropylmalate/(R)-2-methylmalate dehydratase large subunit: leuC; 3-isopropylmalate/(R)-2-methylmalate dehydratase small subunit: leuD.
* L-Aspartate => 4-Phospho-L-aspartate. ATP + L-Aspartate <=> ADP + 4-Phospho-L-aspartate (R00480, EC 2.7.2.4). Catalysed by aspartate kinase: SAC06_05575.
* 4-Phospho-L-aspartate => L-Aspartate 4-semialdehyde. L-Aspartate 4-semialdehyde + Orthophosphate + NADP+ <=> 4-Phospho-L-aspartate + NADPH + H+ (R02291, EC 1.2.1.11). Catalysed by aspartate-semialdehyde dehydrogenase: SAC06_05580.
* 2-Oxoglutarate => Succinyl-CoA. 2-Oxoglutarate + CoA + NAD+ <=> Succinyl-CoA + CO2 + NADH + H+ (R08549, EC 1.2.1.105). Catalysed by dihydrolipoyl dehydrogenase: lpdA (SAC06_02800), lpdA (SAC06_06515).
* 2-Oxoadipate => Glutaryl-CoA. 2-Oxoadipate + CoA + NAD+ <=> Glutaryl-CoA + CO2 + NADH + H+ (R01933, EC 1.2.1.-). Catalysed by dihydrolipoyl dehydrogenase: lpdA.
* Pyruvate => Acetyl-CoA. Pyruvate + CoA + NAD+ <=> Acetyl-CoA + CO2 + NADH + H+ (R00209, EC 1.2.1.104). Catalysed by pyruvate dehydrogenase E1 component: aceE (SAC06_04260); dihydrolipoyl dehydrogenase: lpdA; pyruvate dehydrogenase E2 component (dihydrolipoyllysine-residue acetyltransferase): sucB (SAC06_06520).
* Pyruvate => Acetyl-CoA. 2 Reduced ferredoxin + Acetyl-CoA + CO2 + 2 H+ <=> 2 Oxidized ferredoxin + Pyruvate + CoA (R01196, EC 1.2.7.1). Catalysed by pyruvate ferredoxin oxidoreductase alpha subunit: porA (SAC06_00145).
* 3-Methyl-2-oxobutanoic acid => 2-Methylpropanoyl-CoA. 3-Methyl-2-oxobutanoic acid + CoA + NAD+ <=> 2-Methylpropanoyl-CoA + CO2 + NADH + H+ (R01210, EC 1.2.1.25). Catalysed by dihydrolipoyl dehydrogenase: lpdA.
* 2-Oxobutanoate => Propanoyl-CoA. 2 Oxidized ferredoxin + 2-Oxobutanoate + CoA <=> 2 Reduced ferredoxin + Propanoyl-CoA + CO2 + 2 H+ (R01199, EC 1.2.7.1). Catalysed by pyruvate ferredoxin oxidoreductase alpha subunit: porA.
* 2-Oxobutanoate <=> (S)-2-Aminobutanoate. (S)-2-Aminobutanoate + 2-Oxoglutarate <=> 2-Oxobutanoate + L-Glutamate (R10991, EC 2.6.1.42). Catalysed by branched-chain amino acid aminotransferase: SAC06_07690.
* (S)-3-Methyl-2-oxopentanoic acid => (S)-2-Methylbutanoyl-CoA. (S)-3-Methyl-2-oxopentanoic acid + CoA + NAD+ <=> (S)-2-Methylbutanoyl-CoA + CO2 + NADH + H+ (R03171, EC 1.2.1.25). Catalysed by dihydrolipoyl dehydrogenase: lpdA.
* alpha-Isopropylmalate => (2R,3S)-3-Isopropylmalate. (2R,3S)-3-Isopropylmalate <=> alpha-Isopropylmalate (R10170, EC 4.2.1.33). Catalysed by 3-isopropylmalate/(R)-2-methylmalate dehydratase large subunit: leuC; 3-isopropylmalate/(R)-2-methylmalate dehydratase small subunit: leuD.
* 4-Methyl-2-oxopentanoate <=> L-Leucine. L-Leucine + 2-Oxoglutarate <=> 4-Methyl-2-oxopentanoate + L-Glutamate (R01090, EC 2.6.1.42). Catalysed by branched-chain amino acid aminotransferase: SAC06_07690.
* 4-Methyl-2-oxopentanoate => 3-Methylbutanoyl-CoA. 4-Methyl-2-oxopentanoate + CoA + NAD+ <=> 3-Methylbutanoyl-CoA + CO2 + NADH + H+ (R01651, EC 1.2.1.25). Catalysed by dihydrolipoyl dehydrogenase: lpdA.
* 2-(2'-Methylthio)ethylmalic acid <=> 3-(2'-Methylthio)ethylmalic acid (R08620, EC 4.2.1.170). Catalysed by 3-isopropylmalate/(R)-2-methylmalate dehydratase large subunit: leuC.
* Links 2-Oxo-5-methylthiopentanoic acid and Homomethionine. 2-Oxo-5-methylthiopentanoic acid + L-Amino acid <=> Homomethionine + 2-Oxo acid (R08622, EC 2.6.1.-). Catalysed by branched-chain amino acid aminotransferase: SAC06_07690.
* 2-(3'-Methylthio)propylmalic acid <=> 3-(3'-Methylthio)propylmalic acid (R08624, EC 4.2.1.170). Catalysed by 3-isopropylmalate/(R)-2-methylmalate dehydratase large subunit: leuC.
* Links 2-Oxo-6-methylthiohexanoic acid and Dihomomethionine. 2-Oxo-6-methylthiohexanoic acid + L-Amino acid <=> Dihomomethionine + 2-Oxo acid (R08626, EC 2.6.1.-). Catalysed by branched-chain amino acid aminotransferase: SAC06_07690.
* 2-(4'-Methylthio)butylmalic acid <=> 3-(4'-Methylthio)butylmalic acid (R08628, EC 4.2.1.170). Catalysed by 3-isopropylmalate/(R)-2-methylmalate dehydratase large subunit: leuC.
* 2-(5'-Methylthio)pentylmalic acid <=> 3-(5'-Methylthio)pentylmalic acid (R08634, EC 4.2.1.170). Catalysed by 3-isopropylmalate/(R)-2-methylmalate dehydratase large subunit: leuC.
* 2-(6'-Methylthio)hexylmalic acid <=> 3-(6'-Methylthio)hexylmalic acid (R08641, EC 4.2.1.170). Catalysed by 3-isopropylmalate/(R)-2-methylmalate dehydratase large subunit: leuC.
* 2-(7'-Methylthio)heptylmalic acid <=> 3-(7'-Methylthio)heptylmalic acid (R08645, EC 4.2.1.170). Catalysed by 3-isopropylmalate/(R)-2-methylmalate dehydratase large subunit: leuC.

Modules complete in this genome:
* Valine/isoleucine biosynthesis, pyruvate => valine / 2-oxobutanoate => isoleucine (M00019)
* Ornithine biosynthesis, glutamate => ornithine (M00028)
* Citrate cycle, second carbon oxidation, 2-oxoglutarate => oxaloacetate (M00011)
* Leucine biosynthesis, 2-oxoisovalerate => 2-oxoisocaproate (M00432)
* Pyruvate oxidation, pyruvate => acetyl-CoA (M00307)
